One subsystem of ER (cumbof/muODE), a genome-scale metabolic model of an organism or community that the file does not name: 6 reactions and 5 genes.

1. D-erythrose 4-phosphate:NAD+ oxidoreductase, EC 1.2.1.72
   H2O + NAD + D-Erythrose4-phosphate ⇌ 2 H+ + NADH + 4-Phosphoerythronate  (cytosol)
   Genes: CP001107_1_1330

2. 3-Phosphoserine:2-oxoglutarate aminotransferase, EC 2.6.1.52
   2-Oxoglutarate + phosphoserine ⇌ L-Glutamate + 3-Phosphonooxypyruvate  (cytosol)
   Genes: CP001107_1_1653

3. O-Phospho-4-hydroxy-L-threonine:2-oxoglutarate aminotransferase, EC 2.6.1.52
   2-Oxoglutarate + 4-(Phosphonooxy)-threonine ⇌ L-Glutamate + 2-Oxo-3-hydroxy-4-phosphobutanoate  (cytosol)
   Genes: CP001107_1_1653

4. 1-Deoxy-D-xylulose-5-phosphate pyruvate-lyase (carboxylating), EC 2.2.1.7
   H+ + Pyruvate + Glyceraldehyde3-phosphate → CO2 + 1-deoxy-D-xylulose5-phosphate  (cytosol)
   Genes: CP001107_1_1510 or CP001107_1_1959

5. NAD-dependent threonine 4-phosphate dehydrogenase, EC 1.1.1.262
   NAD + 4-(Phosphonooxy)-threonine ⇌ H+ + NADH + 2-Amino-3-oxo-4-phosphonooxybutyrate  (cytosol)
   Genes: CP001107_1_1044

6. 4-(phosphonooxy)threonine:NAD oxidoreductase, EC 1.1.1.262
   NAD + 4-(Phosphonooxy)-threonine → CO2 + NADH + 3-Amino-2-oxopropyl phosphate  (cytosol)
   Genes: CP001107_1_1044

Subsystem: pyridoxal 5'-phosphate biosynthesis I